One subsystem of output (mishakula-group/BioEMMA_article), a genome-scale metabolic model of an organism or community that the file does not name: 18 reactions and 10 genes.

- PPi + D-fructose-6-phosphate => Phosphate + H+ + D-fructose-1,6-bisphosphate in the cytosol. diphosphate:D-fructose-6-phosphate 1-phosphotransferase (EC 2.7.1.90), encoded by BJKHBEAE_03212. KEGG R00764; MetaNetX MNXR106672.
- D-fructose-1,6-bisphosphate <=> Glycerone-phosphate + Glyceraldehyde3-phosphate in the cytosol. D-fructose-1,6-bisphosphate D-glyceraldehyde-3-phosphate-lyase (glycerone-phosphate-forming) (EC 4.1.2.13), encoded by BJKHBEAE_01940 or BJKHBEAE_02386 or BJKHBEAE_02569 or BJKHBEAE_02570. KEGG R01068; MetaNetX MNXR99459.
- Sedoheptulose 1,7-bisphosphate <=> Glycerone-phosphate + D-Erythrose4-phosphate in the cytosol. Sedoheptulose 1,7-bisphosphate D-glyceraldehyde-3-phosphate-lyase (EC 4.1.2.13), encoded by BJKHBEAE_01940 or BJKHBEAE_02386 or BJKHBEAE_02569 or BJKHBEAE_02570. KEGG R01829; MetaNetX MNXR99461.
- D-fructose-1-phosphate <=> Glycerone-phosphate + D-Glyceraldehyde in the cytosol. D-Fructose 1-phosphate D-glyceraldehyde-3-phosphate-lyase (EC 4.1.2.13), encoded by BJKHBEAE_01940 or BJKHBEAE_02386 or BJKHBEAE_02569 or BJKHBEAE_02570. KEGG R02568; MetaNetX MNXR99460.
- 1,6-di-O-phosphonato-beta-D-fructofuranose <=> Glycerone-phosphate + Glyceraldehyde3-phosphate in the cytosol. beta-D-fructose-1,6-bisphosphate D-glyceraldehyde-3-phosphate-lyase (glycerone-phosphate-forming) (EC 4.1.2.13), encoded by BJKHBEAE_01940 or BJKHBEAE_02386 or BJKHBEAE_02569 or BJKHBEAE_02570.
- D-fructose-6-phosphate + Glyceraldehyde3-phosphate <=> D-Xylulose5-phosphate + D-Erythrose4-phosphate in the cytosol. D-Fructose 6-phosphate:D-glyceraldehyde-3-phosphate glycolaldehyde transferase (EC 2.2.1.1), encoded by BJKHBEAE_01242 or BJKHBEAE_02395. KEGG R01067; MetaNetX MNXR106812.
- D-Ribulose5-phosphate <=> D-Xylulose5-phosphate in the cytosol. D-Ribulose-5-phosphate 3-epimerase (EC 5.1.3.1), encoded by BJKHBEAE_02721. KEGG R01529; MetaNetX MNXR104083.
- Glyceraldehyde3-phosphate + Sedoheptulose7-phosphate <=> ribose-5-phosphate + D-Xylulose5-phosphate in the cytosol. Sedoheptulose-7-phosphate:D-glyceraldehyde-3-phosphate glycolaldehyde transferase (EC 2.2.1.1), encoded by BJKHBEAE_01242 or BJKHBEAE_02395. MetaNetX MNXR107105.
- ribose-5-phosphate <=> D-Ribulose5-phosphate in the cytosol. D-ribose-5-phosphate aldose-ketose-isomerase (EC 5.3.1.6), encoded by BJKHBEAE_01778 or BJKHBEAE_02375. MetaNetX MNXR106809.
- alpha-D-Ribose 5-phosphate <=> D-Ribulose5-phosphate in the cytosol. D-ribose-5-phosphate aldose-ketose-isomerase (EC 5.3.1.6), encoded by BJKHBEAE_01778 or BJKHBEAE_02375.
- ribose-5-phosphate + Aminofructose 6-phosphate <=> Sedoheptulose7-phosphate + Iminoerythrose 4-phosphate in the cytosol. sedoheptulose-7-phosphate:D-glyceraldehyde-3-phosphate glycolaldehydetransferase (EC 2.2.1.1), encoded by BJKHBEAE_01242 or BJKHBEAE_02395. MetaNetX MNXR110376.
- TPP + Sedoheptulose7-phosphate <=> ribose-5-phosphate + 2-(1,2-Dihydroxyethyl)-TPP in the cytosol. D-Sedoheptulose-7-phosphate:thiamin diphosphate glycolaldehydetransferase (EC 2.2.1.1), encoded by BJKHBEAE_01242 or BJKHBEAE_02395. MetaNetX MNXR110600.
- TPP + D-Xylulose5-phosphate <=> Glyceraldehyde3-phosphate + 2-(1,2-Dihydroxyethyl)-TPP in the cytosol. D-xylulose-5-phosphate:thiamin diphosphate glycolaldehydetransferase (EC 2.2.1.1), encoded by BJKHBEAE_01242 or BJKHBEAE_02395. KEGG R06861; MetaNetX MNXR110598.
- Glyceraldehyde3-phosphate + Sedoheptulose7-phosphate <=> D-Xylulose5-phosphate + alpha-D-Ribose 5-phosphate in the cytosol. Sedoheptulose-7-phosphate:D-glyceraldehyde-3-phosphate glycolaldehyde transferase (EC 2.2.1.1), encoded by BJKHBEAE_01242 or BJKHBEAE_02395.
- Glyceraldehyde3-phosphate + 6-O-phosphonato-beta-D-fructofuranose <=> D-Xylulose5-phosphate + D-Erythrose4-phosphate in the cytosol. beta-D-Fructose 6-phosphate:D-glyceraldehyde-3-phosphate glycolaldehyde transferase (EC 2.2.1.1), encoded by BJKHBEAE_01242 or BJKHBEAE_02395.
- Aminofructose 6-phosphate + alpha-D-Ribose 5-phosphate <=> Sedoheptulose7-phosphate + Iminoerythrose 4-phosphate in the cytosol. sedoheptulose-7-phosphate:D-glyceraldehyde-3-phosphate glycolaldehydetransferase (EC 2.2.1.1), encoded by BJKHBEAE_01242 or BJKHBEAE_02395.
- TPP + Sedoheptulose7-phosphate <=> 2-(1,2-Dihydroxyethyl)-TPP + alpha-D-Ribose 5-phosphate in the cytosol. D-Sedoheptulose-7-phosphate:thiamin diphosphate glycolaldehydetransferase (EC 2.2.1.1), encoded by BJKHBEAE_01242 or BJKHBEAE_02395.
- PPi + 6-O-phosphonato-beta-D-fructofuranose => Phosphate + H+ + 1,6-di-O-phosphonato-beta-D-fructofuranose in the cytosol. diphosphate:beta-D-fructose-6-phosphate 1-phosphotransferase (EC 2.7.1.90), encoded by BJKHBEAE_03212.

Genes: BJKHBEAE_03212, BJKHBEAE_01778, BJKHBEAE_02375, BJKHBEAE_01242, BJKHBEAE_02395, BJKHBEAE_01940, BJKHBEAE_02386, BJKHBEAE_02569, BJKHBEAE_02570, BJKHBEAE_02721

Subsystem: pentose phosphate pathway (non-oxidative branch) II